EMBL GEMs Bacillus subtilis subsp subtilis str 168: Transport, extracellular
Organism: Bacillus subtilis subsp subtilis str 168
44 reactions and 60 genes.
The model file names no subsystems; reactions are grouped by the subsystem or pathway that their identifiers have in BiGG, VMH, KEGG or MetaCyc, so a group may be only a fragment of its pathway.

- 4-Aminobutanoate [extracellular space] + H+ [extracellular space] <-> 4-Aminobutanoate [cytosol] + H+ [cytosol]. 4 aminobutyrate reversible transport in via proton symport, encoded by NP_388512.2.
- Acetaldehyde [extracellular space] <-> Acetaldehyde [cytosol]. Acetaldehyde reversible transport, spontaneous (no gene).
- 2-Oxoglutarate [extracellular space] + H+ [extracellular space] <-> 2-Oxoglutarate [cytosol] + H+ [cytosol]. 2 oxoglutarate reversible transport via symport, encoded by NP_388638.1 or NP_389736.1.
- L-Alanine [extracellular space] + H+ [extracellular space] <-> L-Alanine [cytosol] + H+ [cytosol]. L alanine reversible transport via proton symport, encoded by NP_388124.2 or NP_388656.1 or NP_389694.1 or NP_390659.2.
- L-Alanine [extracellular space] + Sodium [extracellular space] -> L-Alanine [cytosol] + Sodium [cytosol]. Alanine-Sodium symporter, encoded by NP_388656.1.
- D Arabinose [extracellular space] <-> D Arabinose [cytosol]. D arabinose reversible transport, no gene assigned.
- L-Arginine [extracellular space] + H+ [extracellular space] -> L-Arginine [cytosol] + H+ [cytosol]. L arganine reversible transport via proton symport, encoded by NP_388827.1 or NP_391214.1 or NP_391656.1 or NP_391913.1.
- L-Arginine [extracellular space] <-> L-Arginine [cytosol]. ARGtiDF, encoded by NP_391327.1.
- Benzoate [extracellular space] <-> Benzoate [cytosol]. Benzoate transport (diffusion), spontaneous (no gene).
- 1,5-Diaminopentane [cytosol] + H+ [extracellular space] + L-Lysine [extracellular space] -> H+ [cytosol] + L-Lysine [cytosol] + 1,5-Diaminopentane [extracellular space]. Lysine/Cadaverine antiporter, no gene assigned.
- L-Lysine [extracellular space] <-> L-Lysine [cytosol]. LYStiDF, encoded by NP_391327.1.
- Citrate [extracellular space] + H+ [extracellular space] -> Citrate [cytosol] + H+ [cytosol]. Citrate reversible transport via symport, encoded by NP_390563.1 or NP_391756.1.
- CO2 [extracellular space] <-> CO2 [cytosol]. CO2 transporter via diffusion, spontaneous (no gene).
- Gamma-butyrobetaine [cytosol] + L-Carnitine [extracellular space] -> L-Carnitine [cytosol] + Gamma-butyrobetaine [extracellular space]. Carnitine/butyrobetaine antiporter, no gene assigned.
- Deoxyadenosine [extracellular space] + H+ [extracellular space] -> Deoxyadenosine [cytosol] + H+ [cytosol]. Deoxyadenosine transport in via proton symport, encoded by NP_391750.1.
- Deoxycytidine [extracellular space] + H+ [extracellular space] -> Deoxycytidine [cytosol] + H+ [cytosol]. Deoxycytidine transport in via proton symport, encoded by NP_391098.1 or NP_391781.2 or NP_391820.2.
- ATP [cytosol] + H2O [cytosol] + Deoxyribose [extracellular space] -> ADP [cytosol] + H+ [cytosol] + Phosphate [cytosol] + Deoxyribose [cytosol]. Deoxyribose transport via ABC system, encoded by NP_391474.1 and NP_391475.1 and NP_391476.1 and NP_391477.1.
- Ethanolamine [extracellular space] <-> Ethanolamine [cytosol]. Ethanolamine transport via diffusion  extracellular, encoded by NP_391944.1.
- D-Glucose [extracellular space] + H+ [extracellular space] -> D-Glucose [cytosol] + H+ [cytosol]. D-glucose transport in via proton symport, encoded by NP_388266.1 or NP_388933.1.
- Glycolate [extracellular space] + H+ [extracellular space] <-> Glycolate [cytosol] + H+ [cytosol]. Glycolate transport via proton symport, reversible, encoded by NP_388188.2 or NP_391299.1.
- Glycerol [cytosol] <-> Glycerol [extracellular space]. Glycerol transport via channel, encoded by NP_388809.1.
- Glycine [extracellular space] + H+ [extracellular space] <-> Glycine [cytosol] + H+ [cytosol]. Glycine reversible transport via proton symport, encoded by NP_388088.1 or NP_388443.1 or NP_388656.1.
- Guanosine [extracellular space] + H+ [extracellular space] -> Guanosine [cytosol] + H+ [cytosol]. Guanosine transport in via proton symport, encoded by NP_391750.1.
- Guanine [extracellular space] + H+ [extracellular space] -> Guanine [cytosol] + H+ [cytosol]. Guanine reversible transport via proton symport, encoded by NP_388518.1 or NP_390877.1.
- H2O [extracellular space] <-> H2O [cytosol]. H2O transport via diffusion, spontaneous (no gene).
- Hydrogen sulfide [extracellular space] <-> Hydrogen sulfide [cytosol]. H2St, spontaneous (no gene).
- H+ [extracellular space] + Hypoxanthine [extracellular space] -> H+ [cytosol] + Hypoxanthine [cytosol]. Hypoxanthine reversible transport via proton symport, encoded by NP_388518.1 or NP_390877.1.
- H+ [extracellular space] + Potassium [extracellular space] -> H+ [cytosol] + Potassium [cytosol]. Potassium reversible transport  via proton symport, encoded by NP_388867.1 or NP_390541.1 or (NP_389233.1 and NP_389334.1) or (NP_390987.1 and NP_390988.1).
- H+ [extracellular space] + L-Lactate [extracellular space] <-> H+ [cytosol] + L-Lactate [cytosol]. L lactate reversible transport via proton symport, encoded by NP_388188.2 or NP_391299.1.
- H+ [extracellular space] + D-Mannose [extracellular space] -> H+ [cytosol] + D-Mannose [cytosol]. D mannose transport in via proton symport, encoded by NP_388933.1.
- Sodium [cytosol] + H+ [extracellular space] -> H+ [cytosol] + Sodium [extracellular space]. Sodium proton antiporter  HNA is 11, encoded by NP_388849.1 or NP_388866.2 or NP_389046.1 or NP_391038.2 or NP_391039.1 or NP_391040.2 or NP_391041.3 or NP_391043.2 or NP_391044.1 or NP_391222.1 or YP_054591.2.
- 2 Sodium [cytosol] + 3 H+ [extracellular space] -> 3 H+ [cytosol] + 2 Sodium [extracellular space]. Sodium proton antiporter (H:NA is 1.5), encoded by NP_391084.1.
- Ammonium [extracellular space] <-> Ammonium [cytosol]. Ammonia reversible transport, encoded by NP_391532.1 (can also be spontaneous).
- O2 [extracellular space] <-> O2 [cytosol]. O2 transport  diffusion, spontaneous (no gene).
- H+ [extracellular space] + Phosphate [extracellular space] <-> H+ [cytosol] + Phosphate [cytosol]. Phosphate reversible transport via symport, encoded by NP_389167.2.
- H+ [extracellular space] + (R)-Pantothenate [extracellular space] <-> H+ [cytosol] + (R)-Pantothenate [cytosol]. Pantothenate reversible transport via proton symport, encoded by NP_391703.2.
- H+ [extracellular space] + L-Proline [extracellular space] <-> H+ [cytosol] + L-Proline [cytosol]. L proline reversible transport via proton symport, encoded by NP_388204.2 or NP_388548.1 or NP_389839.1 or NP_390931.1.
- Spermidine [cytosol] + H+ [extracellular space] -> H+ [cytosol] + Spermidine [extracellular space]. Spermidine transport out via proton antiport, encoded by NP_390536.1.
- H+ [extracellular space] + Succinate [extracellular space] <-> H+ [cytosol] + Succinate [cytosol]. Succinate transport via proton symport, encoded by NP_388328.1 or NP_388638.1.
- H+ [extracellular space] + Thiamin [extracellular space] -> H+ [cytosol] + Thiamin [cytosol]. Thiamine transport in via proton symport, no gene assigned.
- H+ [extracellular space] + Uridine [extracellular space] -> H+ [cytosol] + Uridine [cytosol]. Uridine transport in via proton symport, encoded by NP_391098.1 or NP_391781.2 or NP_391820.2.
- H+ [extracellular space] + Xanthosine [extracellular space] <-> H+ [cytosol] + Xanthosine [cytosol]. Xanthosine transport in via proton symport, encoded by NP_391750.1.
- Ornithine [extracellular space] <-> Ornithine [cytosol]. Ornithine transport via diffusion, encoded by NP_391327.1.
- Ornithine [cytosol] + Putrescine [extracellular space] <-> Putrescine [cytosol] + Ornithine [extracellular space]. Putrescine/ornithine antiporter, encoded by NP_389169.1.

Genes: NP_388512.2, NP_388638.1, NP_389736.1, NP_388124.2, NP_388656.1, NP_389694.1, NP_390659.2, NP_388827.1, NP_391214.1, NP_391656.1, NP_391913.1, NP_391327.1, NP_390563.1, NP_391756.1, NP_391750.1, NP_391098.1, NP_391781.2, NP_391820.2, NP_391474.1, NP_391475.1, NP_391476.1, NP_391477.1, NP_391944.1, NP_388266.1, NP_388933.1, NP_388188.2, NP_391299.1, NP_388809.1, NP_388088.1, NP_388443.1, NP_388518.1, NP_390877.1, NP_388867.1, NP_390541.1, NP_389233.1, NP_389334.1, NP_390987.1, NP_390988.1, NP_388849.1, NP_388866.2, NP_389046.1, NP_391038.2, NP_391039.1, NP_391040.2, NP_391041.3, NP_391043.2, NP_391044.1, NP_391222.1, YP_054591.2, NP_391084.1, NP_391532.1, NP_389167.2, NP_391703.2, NP_388204.2, NP_388548.1, NP_389839.1, NP_390931.1, NP_389169.1, NP_390536.1, NP_388328.1